HBEC_with_HMPV_VBOF (MSBIDynamics/HMPV-Host-VBOF): Cell Envelope Biosynthesis
Organism: Homo sapiens
5 reactions and 8 genes.
The model file names no subsystems; reactions are grouped by the subsystem or pathway that their identifiers have in BiGG, VMH, KEGG or MetaCyc, so a group may be only a fragment of its pathway.

reaction | equation | compartment | EC | gene rule | PMID
GALUi: UTP-glucose-1-phosphate uridylyltransferase (irreversible) | D-Glucose 1-phosphate + H+ + UTP <-> Diphosphate + UDPglucose | cytosol | 2.7.7.9, 2.7.7.64 | UGP2 or UGP2 or UGP2 | -
UDPGD: UDPglucose 6-dehydrogenase | H2O + 2 NAD+ + UDPglucose -> 3 H+ + 2 NADH + UDP-D-glucuronate | cytosol | 1.1.1.22 | UGDH | -
GF6PTA: Glutamine-fructose-6-phosphate transaminase | D-Fructose 6-phosphate + L-Glutamine -> D-Glucosamine 6-phosphate + L-Glutamate | cytosol | 2.6.1.16 | GFPT2 or GFPT1 | -
MI1PP: Myo-inositol 1-phosphatase | H2O + 1D-myo-Inositol 1-phosphate -> Myo-Inositol + Phosphate | cytosol | 3.1.3.25 | IMPA2 or IMPA1 | -
UAGDP: UDP-N-acetylglucosamine diphosphorylase | N-Acetyl-D-glucosamine 1-phosphate + H+ + UTP -> Diphosphate + UDP-N-acetyl-D-glucosamine | cytosol | 2.7.7.23 | UAP1L1 or UAP1 | -